PWY-8142 in an organism or community that the file does not name
Subsystem of Andres (Talon-Jost/SynCom), a genome-scale metabolic model of an organism or community that the file does not name. It holds 5 reactions.

1. D-Glucono-1,5-lactone lactonohydrolase (rxn01107_c0), EC 3.1.1.17
   H2O + Gluconolactone -> H+ + GLCN  (cytosol)

2. L-Arabinono-1,5-lactone lactonohydrolase (rxn01829_c0), EC 3.1.1.17
   H2O + L-Arabinono-1,5-lactone -> H+ + L-Arabinonate  (cytosol)

3. L-Gulono-1,4-lactone lactonohydrolase (rxn02100_c0), EC 3.1.1.17
   H2O + L-Gulonolactone <-> H+ + Gulonate  (cytosol)

4. epsilon-Caprolactone lactonohydrolase (rxn02663_c0), EC 3.1.1.17
   H2O + 2-Oxepanone -> H+ + 6-Hydroxyhexanoate  (cytosol)

5. L-Dehydroascorbate lactonohydrolase (rxn03275_c0), EC 3.1.1.17
   H2O + Dehydroascorbate -> 2,3-Dioxo-L-gulonate  (cytosol)